Glycine, serine and threonine metabolism in an organism or community that the file does not name
Subsystem of SRR9220595.asm1 (Gibbons-Lab/2021_microbiome_course_data), a genome-scale metabolic model of an organism or community that the file does not name. It holds 8 reactions and 15 genes.
The model file names no subsystems; reactions are grouped by the subsystem or pathway that their identifiers have in BiGG, VMH, KEGG or MetaCyc, so a group may be only a fragment of its pathway.

1. CHOLD3
   Choline + NADP+ -> Betaine aldehyde + H+ + NADPH  (cytosol)
   Genes: k141_376_5 or k141_423_10

2. BEF
   Betaine aldehyde + FAD + H2O -> FADH2 + Glycine betaine + H+  (cytosol)
   Genes: k141_116_25

3. Betaine-aldehyde dehydrogenase (BETALDHx), EC 1.2.1.8
   Betaine aldehyde + H2O + NAD+ -> Glycine betaine + 2 H+ + NADH  (cytosol)
   Genes: k141_116_24 or k141_143_67 or k141_745_129
   Rhea 15305, 15306; KEGG R02565; MetaNetX MNXR96237

4. DABAAT, EC 2.6.1.76
   L-2,4-Diaminobutanoate + 2-Oxoglutarate + H+ -> L-Aspartate 4-semialdehyde + L-Glutamate  (cytosol)
   Genes: k141_139_108
   Rhea 11160, 11161; KEGG R06977; MetaNetX MNXR97074

5. Glycine-cleavage complex (GCCa), EC 1.4.4.2
   Glycine + H+ + Lipoylprotein S2X -> S Aminomethyldihydrolipoylprotein CH6NS2X + CO2  (cytosol)
   Genes: k141_429_40 or (k141_429_40 and k141_429_41) or (k141_429_40 and k141_429_42) or (k141_429_40 and k141_429_41 and k141_461_156)
   KEGG R03425; MetaNetX MNXR100067

6. 2-Oxobutanoate dehydrogenase, cytosolic (OBDHc)
   2-Oxobutanoate + CoA + NAD+ -> CO2 + NADH + Propanoyl-CoA  (cytosol)
   Genes: (k141_327_32 and k141_461_155) or (k141_461_155 and k141_461_156)
   Rhea 33223, 33224; MetaNetX MNXR102133

7. Serine racemase (SERR), EC 5.1.1.10, 5.1.1.18
   L-Serine <-> D-Serine  (cytosol)
   Genes: k141_46_46
   Rhea 10980, 10981; KEGG R00589; MetaNetX MNXR104348

8. L-serine ammonia-lyase (SER_AL), EC 4.3.1.15, 4.3.1.17, 4.3.1.19
   L-Serine -> H+ + Ammonia + Pyruvate  (cytosol)
   Genes: k141_504_8
   Rhea 19169, 19170; KEGG R00220, R00223; MetaNetX MNXR104339